Folate metabolism in Parabacteroides sp HGS0025
Subsystem of AGORA2 Parabacteroides sp HGS0025, a genome-scale metabolic model of Parabacteroides sp HGS0025, version 2.01. It holds 26 reactions and 23 genes.
Reactions are grouped by the subsystem they have in other AGORA2 strains.

1. 4-amino-4-deoxychorismate synthase, EC 2.6.1.85
   chorismate + L-glutamine => 4-amino-4-deoxychorismate + L-glutamate  (cytoplasm)
   Genes: HMPREF1212_RS05180 or HMPREF1212_RS14525

2. 4-aminobenzoate synthase, EC 4.1.3.38
   4-amino-4-deoxychorismate => 4-Aminobenzoate + H+ + Pyruvate  (cytoplasm)
   Genes: HMPREF1212_RS14520

3. dihydropteroate synthase, EC 2.5.1.15
   2-Amino-4-hydroxy-6-hydroxymethyl-7,8-dihydropteridine + 4-Aminobenzoate => Dihydropteroate + H2O  (cytoplasm)
   Genes: HMPREF1212_RS19185 or HMPREF1212_RS06785 or HMPREF1212_RS24065

4. dihydrofolate synthase, EC 6.3.2.12
   ATP + Dihydropteroate + L-glutamate => ADP + 7,8-Dihydrofolate + H+ + phosphate  (cytoplasm)
   Genes: HMPREF1212_RS10015 and HMPREF1212_RS10015

5. dihydrofolate reductase, EC 1.5.1.3
   7,8-Dihydrofolate + NADP+ <=> Folate + NADPH  (cytoplasm)
   Genes: HMPREF1212_RS05785 or HMPREF1212_RS02435

6. Dihydrofolate Reductase, EC 1.5.1.3
   7,8-Dihydrofolate + H+ + NADPH <=> NADP+ + 5,6,7,8-Tetrahydrofolate  (cytoplasm)
   Genes: HMPREF1212_RS05785 or HMPREF1212_RS02435

7. TetrahydrofolateL-glutamate gamma-ligase (ADP-forming), EC 6.3.2.17
   ATP + L-glutamate + 5,6,7,8-Tetrahydrofolate => ADP + H+ + phosphate + Tetrahydrofolyl-[Glu](2)  (cytoplasm)
   Genes: HMPREF1212_RS10015

8. Formate-Tetrahydrofolate Ligase, EC 6.3.2.17
   ATP + Formate + 5,6,7,8-Tetrahydrofolate => 10-Formyltetrahydrofolate + ADP + phosphate  (cytoplasm)
   Genes: HMPREF1212_RS09380

9. Folylpolyglutamate Synthetase (10Fthf), EC 6.3.2.17
   10-Formyltetrahydrofolate + ATP + 4 L-glutamate => 10-formyltetrahydrofolate-[Glu](5) + ADP + 3 H2O + H+ + phosphate  (cytoplasm)
   Genes: HMPREF1212_RS10015 and HMPREF1212_RS10015

10. Methenyltetrahydrofolate Cyclohydrolase, EC 3.5.4.9
   H2O + 5,10-Methenyltetrahydrofolate <=> 10-Formyltetrahydrofolate + H+  (cytoplasm)
   Genes: HMPREF1212_RS23120

11. Glutamate formiminotransferase (EC 2.1.2.5) @ Glutamate formyltransferase
   5-Formiminotetrahydrofolate + L-glutamate <=> N-Formimidoyl-L-glutamate + H+ + 5,6,7,8-Tetrahydrofolate  (cytoplasm)
   Genes: HMPREF1212_RS01860 or HMPREF1212_RS01860

12. rxn03005
   N2-Formyl-N1-(5-phospho-D-ribosyl)glycinamide + 2 H+ + 5,6,7,8-Tetrahydrofolate <=> N1-(5-Phospho-D-ribosyl)glycinamide + H2O + 5,10-Methenyltetrahydrofolate  (cytoplasm)
   Genes: HMPREF1212_RS20210

13. aminomethyltransferase
   5-formyltetrahydrofolate(2-) + H+ <=> H2O + 5,10-Methenyltetrahydrofolate  (cytoplasm)
   Genes: HMPREF1212_RS12055

14. Formiminotetrahydrofolate Cyclodeaminase (Ec 4.3.1.4), EC 3.2.1.18
   5-Formiminotetrahydrofolate + 2 H+ <=> 5,10-Methenyltetrahydrofolate + Ammonium  (cytoplasm)
   Genes: HMPREF1212_RS01870

15. Methylenetetrahydrofolate Dehydrogenase (NADP), EC 1.5.1.5
   5,10-Methylenetetrahydrofolate + NADP+ <=> 5,10-Methenyltetrahydrofolate + NADPH  (cytoplasm)
   Genes: HMPREF1212_RS23120

16. dihydropteroate synthase, EC 2.5.1.15
   2-Amino-4-hydroxy-6-hydroxymethyl-7,8-dihydropteridine diphosphate + 4-Aminobenzoate => Dihydropteroate + Diphosphate  (cytoplasm)
   Genes: HMPREF1212_RS19185 or HMPREF1212_RS24065 or HMPREF1212_RS06785

17. alkaline phosphatase (Dihydroneopterin), EC 3.1.3.1
   7,8-dihydroneopterin 3-triphosphate(4-) + 3 H2O => Dihydroneopterin + 2 H+ + 3 phosphate  (cytoplasm)
   Genes: HMPREF1212_RS12875 or HMPREF1212_RS15940

18. dihydroneopterin aldolase, EC 4.1.2.25
   Dihydroneopterin => 2-Amino-4-hydroxy-6-hydroxymethyl-7,8-dihydropteridine + glycolaldehyde  (cytoplasm)
   Genes: HMPREF1212_RS23435

19. 2-amino-4-hydroxy-6-hydroxymethyldihydropteridine diphosphokinase, EC 2.7.6.3
   2-Amino-4-hydroxy-6-hydroxymethyl-7,8-dihydropteridine + ATP => 2-Amino-4-hydroxy-6-hydroxymethyl-7,8-dihydropteridine diphosphate + AMP + H+  (cytoplasm)
   Genes: HMPREF1212_RS24065 or HMPREF1212_RS06785

20. Meso-diaminopimelate D-dehydrogenase, EC 1.4.1.16
   meso-2,6-Diaminoheptanedioate + H2O + NADP+ <=> H+ + L-2-Amino-6-oxopimelate + NADPH + Ammonium  (cytoplasm)
   Genes: HMPREF1212_RS01750

21. 5-Formethyltetrahydrofolate Cyclo-Ligase, EC 6.3.3.2
   5-formyltetrahydrofolate(2-) + ATP => ADP + 5,10-Methenyltetrahydrofolate + phosphate  (cytoplasm)
   Genes: HMPREF1212_RS23185

22. methylenetetrahydrofolate reductase NADPH2, EC 1.5.1.20
   5-Methyltetrahydrofolate + NADP+ <=> 2 H+ + 5,10-Methylenetetrahydrofolate + NADPH  (cytoplasm)
   Genes: HMPREF1212_RS14210

23. GTP 7, 8-8, 9-Dihydrolase, EC 3.5.4.16
   GTP + H2O => Formamidopyrimidine nucleoside triphosphate  (cytoplasm)
   Genes: HMPREF1212_RS00385

24. Formamidopyrimidine Nucleoside Triphosphate 7, 8-8, 9-Dihydrolase, EC 3.5.4.16
   Formamidopyrimidine nucleoside triphosphate + H2O => 2,5-Diaminopyrimidine nucleoside triphosphate + Formate + H+  (cytoplasm)
   Genes: HMPREF1212_RS00385

25. GTP 7, 8-8, 9-Dihydrolase, EC 3.5.4.16
   2,5-Diaminopyrimidine nucleoside triphosphate => 2,5-Diamino-6-(5-triphosphoryl-3,4-trihydroxy-2-oxopentyl)- amino-4-oxopyrimidine  (cytoplasm)
   Genes: HMPREF1212_RS00385

26. 2-Amino-4-Hydroxy-6- (Erythro-1, 2, 3-Trihydroxypropyl) Dihydropteridine Triphosphate 7, 8-8, 9-Dihydrolase, EC 3.5.4.16
   7,8-dihydroneopterin 3-triphosphate(4-) + H2O => 2,5-Diamino-6-(5-triphosphoryl-3,4-trihydroxy-2-oxopentyl)- amino-4-oxopyrimidine  (cytoplasm)
   Genes: HMPREF1212_RS00385 or HMPREF1212_RS07570

Genes: HMPREF1212_RS14520, HMPREF1212_RS05180, HMPREF1212_RS14525, HMPREF1212_RS12875, HMPREF1212_RS15940, HMPREF1212_RS01750, HMPREF1212_RS05785, HMPREF1212_RS02435, HMPREF1212_RS10015, HMPREF1212_RS23435, HMPREF1212_RS19185, HMPREF1212_RS06785, HMPREF1212_RS24065, HMPREF1212_RS12055, HMPREF1212_RS01870, HMPREF1212_RS23185, HMPREF1212_RS09380, HMPREF1212_RS01860, HMPREF1212_RS14210, HMPREF1212_RS23120, HMPREF1212_RS20210, HMPREF1212_RS00385, HMPREF1212_RS07570